Cardiolipin Biosynthesis CL(18:2(9Z,12Z)/18:0/22:5(4Z,7Z,10Z,13Z,16Z)/18:4(6Z,9Z,12Z,15Z)) (SMP0657249)

Organism: Rattus norvegicus
Category: Metabolite Pathway / Metabolic

Description
Cardiolipin (CL) is an important component of the inner mitochondrial membrane where it constitutes about 20% of the total lipid composition. It is essential for the optimal function of numerous enzymes that are involved in mitochondrial energy metabolism (Wikipedia). Cardiolipin biosynthesis occurs mainly in the mitochondria, but there also exists an alternative synthesis route for CDP-diacylglycerol that takes place in the endoplasmic reticulum. This second route may supplement this pathway. All membrane-localized enzymes are coloured dark green in the image. First, dihydroxyacetone phosphate (or glycerone phosphate) from glycolysis is used by the cytosolic enzyme glycerol-3-phosphate dehydrogenase [NAD(+)] to synthesize sn-glycerol 3-phosphate. Second, the mitochondrial outer membrane enzyme glycerol-3-phosphate acyltransferase esterifies an acyl-group to the sn-1 position of sn-glycerol 3-phosphate to form 1-acyl-sn-glycerol 3-phosphate (lysophosphatidic acid or LPA). Third, the enzyme 1-acyl-sn-glycerol-3-phosphate acyltransferase converts LPA into phosphatidic acid (PA or 1,2-diacyl-sn-glycerol 3-phosphate) by esterifying an acyl-group to the sn-2 position of the glycerol backbone. PA is then transferred to the inner mitochondrial membrane to continue cardiolipin synthesis. Fourth, magnesium-dependent phosphatidate cytidylyltransferase catalyzes the conversion of PA into CDP-diacylglycerol. Fifth, CDP-diacylglycerol--glycerol-3-phosphate 3-phosphatidyltransferase synthesizes phosphatidylglycerophosphate (PGP). Sixth, phosphatidylglycerophosphatase and protein-tyrosine phosphatase dephosphorylates PGP to form phosphatidylglycerol (PG). Last, cardiolipin synthase catalyzes the synthesis of cardiolipin by transferring a phosphatidyl group from a second CDP-diacylglycerol to PG. It requires a divalent metal cation cofactor.

References
PMID 15057822, PMID 22673903, PMID 15489334, PMID 15632090